Thiamine metabolism in Escherichia coli MP020940 1
Subsystem of AGORA2 Escherichia coli MP020940 1, a genome-scale metabolic model of Escherichia coli MP020940 1, version 2.01. It holds 15 reactions and 22 genes.

1. 4-amino-5-hydroxymethyl-2-methylpyrimidine synthetase
   5-amino-1-(5-phospho-D-ribosyl)imidazole + H2O => 4-Amino-5-hydroxymethyl-2-methylpyrimidine + glycolaldehyde + 0.5 O2 + phosphate  (cytosol)
   Genes: ECMP0209401_RS23665

2. hydroxymethylpyrimidine kinase (ATP), EC 2.7.1.49
   4-Amino-5-hydroxymethyl-2-methylpyrimidine + ATP => 4-Amino-2-methyl-5-phosphomethylpyrimidine + ADP + H+  (cytosol)
   Genes: ECMP0209401_RS13110

3. phosphomethylpyrimidine kinase, EC 2.7.4.7
   4-Amino-2-methyl-5-phosphomethylpyrimidine + ATP => 2-Methyl-4-amino-5-hydroxymethylpyrimidine diphosphate + ADP  (cytosol)
   Genes: 1116140.3.2591_18.peg

4. thiamine-phosphate diphosphorylase, EC 2.5.1.3
   2-Methyl-4-amino-5-hydroxymethylpyrimidine diphosphate + 4-Methyl-5-(2-phosphoethyl)-thiazole + H+ => Diphosphate + Thiamin monophosphate  (cytosol)
   Genes: ECMP0209401_RS23660

5. Thiamin Phosphatase, EC 3.1.3.1, 3.1.3.100, 3.1.3.2
   H2O + Thiamin monophosphate => phosphate + Thiamin  (cytosol)

6. thiamine kinase, EC 2.7.1.89
   ATP + Thiamin => ADP + H+ + Thiamin monophosphate  (cytosol)
   Genes: ECMP0209401_RS06875 or WP_001116554.1

7. thiamine-phosphate kinase, EC 2.7.4.16
   ATP + Thiamin monophosphate => ADP + Thiamine diphosphate  (cytosol)
   Genes: WP_000742089.1 or ECMP0209401_RS03045

8. Thiamine-phosphate diphosphorylase
   2-Methyl-4-amino-5-hydroxymethylpyrimidine diphosphate + 4-Methyl-5-[2-(phosphonooxy)ethyl]-1,3-thiazole-2-carboxylate + 2 H+ <=> CO2 + Diphosphate + Thiamin monophosphate  (cytosol)
   Genes: 1116140.3.4676_5.peg

9. thiaminase, EC 3.5.99.2
   H2O + Thiamin => 4-Amino-5-hydroxymethyl-2-methylpyrimidine + 4-Methyl-5-(2-hydroxyethyl)-thiazole + H+  (cytosol)
   Genes: WP_001237072.1 or WP_000766900.1 or ECMP0209401_RS04275

10. hydroxyethylthiazole kinase, EC 2.7.1.50
   4-Methyl-5-(2-hydroxyethyl)-thiazole + ATP => 4-Methyl-5-(2-phosphoethyl)-thiazole + ADP + H+  (cytosol)
   Genes: ECMP0209401_RS13115 or WP_001195605.1

11. 4-amino-2-methyl-5-phosphomethylpyrimidine synthetase
   5-amino-1-(5-phospho-D-ribosyl)imidazole + H2O + NAD+ => 4-Amino-2-methyl-5-phosphomethylpyrimidine + 2 Formate + 3 H+ + NADH  (cytosol)

12. 4-amino-2-methyl-5-phosphomethylpyrimidine synthetase
   5-amino-1-(5-phospho-D-ribosyl)imidazole + S-Adenosyl-L-methionine => 4-Amino-2-methyl-5-phosphomethylpyrimidine + carbon monoxide + 5-Deoxyadenosine + Formate + 2 H+ + L-methionine  (cytosol)
   Genes: 1116140.3.4677_16.peg

13. tRNA uracil 4-sulfurtransferase
   Adenylyl-[ThiS protein] + S-sulfanylcysteine-[IscS protein] + NADPH <=> AMP + HS-[IscS protein] + NADP+ + Thiocarboxy-[ThiS protein]  (cytosol)
   Genes: 1116140.3.611_21.peg

14. Thiazole synthase
   1-deoxy-D-xylulose 5-phosphate + Iminoglycine + Thiocarboxy-[ThiS protein] <=> 2-[(2R,5Z)-2-Carboxy-4-methylthiazol-5(2H)-ylidene]ethyl phosphate + 2 H2O + H+ + [ThiS protein]  (cytosol)
   Genes: 1116140.3.4673.peg

15. thiazole phosphate synthesis
   ATP + L-cysteine + 1-deoxy-D-xylulose 5-phosphate + L-tyrosine => 4-Hydroxy-benzyl alcohol + 4-Methyl-5-(2-phosphoethyl)-thiazole + L-alanine + AMP + CO2 + H2O + H+ + Diphosphate  (cytosol)
   Genes: ECMP0209401_RS23645 and ECMP0209401_RS23655 and unknown gene and (WP_001166232.1 or ECMP0209401_RS23650) and WP_000144578.1 and unknown gene